Arginine biosynthesis - Clostridioides difficile 630Derm
KEGG pathway pdf00220
Organism: Clostridioides difficile 630Derm (Prokaryotes > Bacteria > Clostridia > Clostridioides)
The steps and any description are KEGG's general ones. This genome's genes are matched to them by orthology.
Class: Metabolism > Amino acid metabolism

[Ornithine biosynthesis, glutamate => ornithine (module M00028, complete in this genome)]
Step 1: L-Glutamate => N-Acetyl-L-glutamate. Acetyl-CoA + L-Glutamate <=> CoA + N-Acetyl-L-glutamate (R00259, EC 2.3.1.1). Catalysed by glutamate N-acetyltransferase / amino-acid N-acetyltransferase: argJ (CD630DERM_20330).
Step 2: N-Acetyl-L-glutamate => N-Acetyl-L-glutamate 5-phosphate. ATP + N-Acetyl-L-glutamate <=> ADP + N-Acetyl-L-glutamate 5-phosphate (R02649, EC 2.7.2.8). Catalysed by acetylglutamate kinase: argB (CD630DERM_20320).
Step 3: N-Acetyl-L-glutamate 5-phosphate => N-Acetyl-L-glutamate 5-semialdehyde. N-Acetyl-L-glutamate 5-semialdehyde + Orthophosphate + NADP+ <=> N-Acetyl-L-glutamate 5-phosphate + NADPH + H+ (R03443, EC 1.2.1.38). Catalysed by N-acetyl-gamma-glutamyl-phosphate reductase: argC (CD630DERM_20340).
Step 4: N-Acetyl-L-glutamate 5-semialdehyde => N-Acetylornithine. N-Acetylornithine + 2-Oxoglutarate <=> N-Acetyl-L-glutamate 5-semialdehyde + L-Glutamate (R02283, EC 2.6.1.11). Catalysed by acetylornithine/N-succinyldiaminopimelate aminotransferase: argM (CD630DERM_20310).
Step 5: N-Acetylornithine => L-Ornithine. N-Acetylornithine + H2O <=> Acetate + L-Ornithine (R00669, EC 3.5.1.16). Catalysed by acetylornithine deacetylase: argE (CD630DERM_03030). Alternatively: N-Acetylornithine + L-Glutamate <=> L-Ornithine + N-Acetyl-L-glutamate (R02282, EC 2.3.1.35). Catalysed by glutamate N-acetyltransferase / amino-acid N-acetyltransferase: argJ.

[Arginine biosynthesis, ornithine => arginine (module M00844, complete in this genome)]
Step 1: Carbamoyl phosphate + L-Ornithine => L-Citrulline. Carbamoyl phosphate + L-Ornithine <=> Orthophosphate + L-Citrulline (R01398, EC 2.1.3.3). Catalysed by ornithine carbamoyltransferase: argF (CD630DERM_20300).
Step 2: L-Citrulline + L-Aspartate => N-(L-Arginino)succinate. ATP + L-Citrulline + L-Aspartate <=> AMP + Diphosphate + N-(L-Arginino)succinate (R01954, EC 6.3.4.5). Catalysed by argininosuccinate synthase: argG (CD630DERM_17850).
Step 3: N-(L-Arginino)succinate => L-Arginine + Fumarate. N-(L-Arginino)succinate <=> Fumarate + L-Arginine (R01086, EC 4.3.2.1). Catalysed by argininosuccinate lyase: argH (CD630DERM_25000).

[Ornithine-ammonia cycle (module M00978, partly present)]
Step 1: Ammonia => L-Glutamine. ATP + L-Glutamate + Ammonia <=> ADP + Orthophosphate + L-Glutamine (R00253, EC 6.3.1.2). Catalysed by glutamine synthetase: glnA (CD630DERM_13430).
Step 2: L-Glutamine => Carbamoyl phosphate. 2 ATP + L-Glutamine + HCO3- + H2O <=> 2 ADP + Orthophosphate + L-Glutamate + Carbamoyl phosphate (R00575, EC 6.3.5.5). Catalysed by carbamoyl-phosphate synthase large subunit: carB1 (CD630DERM_35880), carB2 (CD630DERM_35900); carbamoyl-phosphate synthase small subunit: carA (CD630DERM_35890), carA1 (CD630DERM_35910).
Step 3: Carbamoyl phosphate => L-Citrulline. Reaction R01398 (argF), as in step 1 of module M00844.
Step 4: L-Citrulline => N-(L-Arginino)succinate. Reaction R01954 (argG), as in step 2 of module M00844.
Step 5: N-(L-Arginino)succinate => L-Arginine. Reaction R01086 (argH), as in step 3 of module M00844.
Step 6: L-Arginine => CO2 + Ammonia. Reaction R13308. No gene is listed for this step.

[Further reactions]
N-Acetyl-L-citrulline => L-Citrulline. N-Acetyl-L-citrulline + H2O <=> Acetate + L-Citrulline (R09107, EC 3.5.1.16). Catalysed by acetylornithine deacetylase: argE.
L-Glutamate <=> Ammonia. L-Glutamate + NAD+ + H2O <=> 2-Oxoglutarate + Ammonia + NADH + H+ (R00243, EC 1.4.1.2). Catalysed by glutamate dehydrogenase: gluD (CD630DERM_01790).
L-Glutamine => Ammonia. L-Glutamine + H2O <=> L-Glutamate + Ammonia (R00256, EC 3.5.1.2, 6.3.5.5). Catalysed by glutaminase: glsA (CD630DERM_05580); carbamoyl-phosphate synthase large subunit: carB1, carB2; carbamoyl-phosphate synthase small subunit: carA, carA1.
2-Oxoglutarate => L-Glutamate. L-Aspartate + 2-Oxoglutarate <=> Oxaloacetate + L-Glutamate (R00355, EC 2.6.1.1). Catalysed by aspartate aminotransferase: aspC (CD630DERM_01070), aspB (CD630DERM_13390); aspartate aminotransferase: CD630DERM_28280.

[Compounds on the reference map, across all species]
CO2; Ammonia; L-Glutamate; 2-Oxoglutarate; L-Aspartate; L-Arginine; L-Glutamine; L-Ornithine; Urea; Fumarate; Carbamoyl phosphate; L-Citrulline; N-Acetylornithine; N-Acetyl-L-glutamate; Urea-1-carboxylate; N-Acetyl-L-glutamate 5-semialdehyde; N-(L-Arginino)succinate; N-Acetyl-L-glutamate 5-phosphate; N-Acetyl-L-citrulline; LysW-L-glutamate; LysW-L-glutamyl 5-phosphate; LysW-L-glutamate 5-semialdehyde; LysW-L-ornithine

[Modules complete in this genome]
Ornithine biosynthesis, glutamate => ornithine (M00028)
Arginine biosynthesis, ornithine => arginine (M00844)

[Related pathways]
Citrate cycle (TCA cycle); Pyrimidine metabolism; Alanine, aspartate and glutamate metabolism; Arginine and proline metabolism; D-Amino acid metabolism; Nitrogen metabolism
